SRR9205555.asm1 (Gibbons-Lab/2021_microbiome_course_data): Mannan Metabolism
Organism: an organism or community that the file does not name
3 reactions and 1 gene.
The model file names no subsystems; reactions are grouped by the subsystem or pathway that their identifiers have in BiGG, VMH, KEGG or MetaCyc, so a group may be only a fragment of its pathway.

- H2O + Mannotetraose -> D-Mannose + Mannotriose (beta-1,4) in the cytosol. Mannase, encoded by k141_28_126.
- H2O + Mannotriose (beta-1,4) -> D-Mannose + Mannobiose (beta-1,4) in the cytosol. Mannase, encoded by k141_28_126.
- H2O + Mannobiose (beta-1,4) -> 2 D-Mannose in the cytosol. Mannase, encoded by k141_28_126.